One subsystem of AGORA2 Staphylococcus epidermidis VCU117, a genome-scale metabolic model of Staphylococcus epidermidis VCU117, version 2.01: 6 reactions and 11 genes.

1. 6-phospho-beta-galactosidase, EC 3.2.1.85
   H2O + Lactose 6-phosphate <-> 6-Phospho-D-galactose + beta D-glucose  (cytosol)
   Genes: lacG or SEVCU117_RS02840
   MetaNetX MNXR59466

2. galactose-6-phosphate isomerase, EC 5.3.1.26
   6-Phospho-D-galactose <-> D-Tagatose 6-phosphate  (cytosol)
   Genes: SEVCU117_RS02870 or SEVCU117_RS02865
   MetaNetX MNXR55526

3. 2-dehydro-3-deoxy-6-phosphogalactonate aldolase, EC 4.1.2.21
   2-Dehydro-3-deoxy-D-galactonate 6-phosphate <-> Glyceraldehyde 3-phosphate + Pyruvate  (cytosol)
   Genes: EQW00_RS00720 or folB or SEVCU117_RS10330
   MetaNetX MNXR55208

4. Tagatose-bisphosphate aldolase, EC 4.1.2.40
   D-Tagatose 1,6-biphosphate <-> Dihydroxyacetone phosphate + Glyceraldehyde 3-phosphate  (cytosol)
   Genes: SEVCU117_RS02855
   MetaNetX MNXR51075

5. UTP-Glucose-1-Phosphate Uridylyltransferase, EC 2.7.7.9
   D-Glucose 1-phosphate + H+ + UTP <-> Diphosphate + UDPglucose  (cytosol)
   Genes: WP_002456674.1 or SEVCU117_RS05070
   MetaNetX MNXR69105

6. UDPglucose 4-Epimerase, EC 5.1.3.2
   UDPglucose <-> UDP-D-galactose(2-)  (cytosol)
   Genes: EQW00_RS11050
   KEGG R00291; MetaNetX MNXR105057

Genes: lacG, SEVCU117_RS02840, EQW00_RS00720, folB, SEVCU117_RS10330, SEVCU117_RS02870, SEVCU117_RS02865, WP_002456674.1, SEVCU117_RS05070, SEVCU117_RS02855, EQW00_RS11050

Subsystem: Galactose metabolism